Reactions with no subsystem in an organism or community that the file does not name (part 43 of 107)
Subsystem of modelKMX_COL (edkerk/pcSecYeastSpecies), a genome-scale metabolic model of an organism or community that the file does not name. It holds 17128 reactions and 738 genes.

reaction | equation | compartment | EC | gene rule | PMID
KLMA 30502 OG M1 M8 GLNG Golgi N linked glycosylation III sec MPoLII complex | 39 GDP-alpha-D-mannose[Golgi] + KLMA 30502 OG M1 M8 GNG G2[Golgi] → 39 GDP[Golgi] + KLMA 30502 OG M1 M8 GNG G3[Golgi] | Golgi | - | - | -
KLMA 30502 OG M1 M8 GLNG Golgi N linked glycosylation II sec Mnn1p Mnn2p Mnn5p complex | 5 GDP-alpha-D-mannose[Golgi] + KLMA 30502 OG M1 M8 GNG G3[Golgi] → 5 GDP[Golgi] + KLMA 30502 OG M1 M8 GNG G4[Golgi] | Golgi | - | - | -
KLMA 30502 OG M1 M8 GNG G4 GLOG Golgi O linked manosylation I sec Kre2p ktr1p ktr3p complex | 15 GDP-alpha-D-mannose[Golgi] + KLMA 30502 OG M1 M8 GNG G4[Golgi] → 15 GDP[Golgi] + KLMA 30502 OG M1 M8 GNG G4 GOG G1[Golgi] | Golgi | - | - | -
KLMA 30502 OG M1 M8 GNG G4 GLOG Golgi O linked manosylation II sec Mnn1p complex | 10 GDP-alpha-D-mannose[Golgi] + KLMA 30502 OG M1 M8 GNG G4 GOG G1[Golgi] → 10 GDP[Golgi] + KLMA 30502 OG M1 M8 GNG G4 GOG G2[Golgi] | Golgi | - | - | -
KLMA_30502_OG_M1_M8_GNG_G4_GOG_G2 Mature | KLMA 30502 OG M1 M8 GNG G4 GOG G2[Golgi] → KLMA 30502 OG M1 M8 GNG G4 GOG G2 mature[Golgi] | Golgi | - | - | -
KLMA 30512 M9 ERAD2B | KLMA_30512_M9_misf → KLMA_30512_M9_misf_G1 | endoplasmic reticulum | - | - | -
KLMA 30512 M9 GPImisfoldII | KLMA_30512_M9_misf_G3 → KLMA_30512_M9_misf_G4 | endoplasmic reticulum | - | - | -
KLMA 30512 M9 sec Cue1p Ubc6p Ubc7p Hrd1p Hrd3p Der1p complex | KLMA_30512_M9_misf_G4 → KLMA_30512_M9_misf_G5 | endoplasmic reticulum | - | - | -
KLMA 30512 M9 ERADM2 sec Cue1p Ubc6p Ubc7p Doa10p complex | KLMA_30512_M9_misf_G4 → KLMA_30512_M9_misf_G5 | endoplasmic reticulum | - | - | -
KLMA_30512_degradation_misfolding_c | KLMA 30512 misfolding → KLMA 30512 subunit | cytoplasm | - | - | -
r_KLMA_30512_subunit_degradation | 403 ATP + 403 H2O + KLMA 30512 subunit → 403 H+ + 403 ADP + 403 phosphate + 15 L-glycine + 19 L-serine + 27 L-glutamate + 11 L-glutamine + 20 L-aspartate + 15 L-alanine + 14 L-asparagine + 18 L-arginine + 7 L-threonine + 4 L-cysteine + 14 L-tryptophan + 8 L-methionine + 29 L-leucine + 20 L-valine + 18 L-isoleucine + 17 L-lysine + 11 L-proline + 7 L-histidine + 21 L-phenylalanine + 16 L-tyrosine | cytoplasm | - | - | -
KLMA 30512 M9 cycle accumulation | KLMA_30512_M9_misf → KLMA_30512_M9_misf2 | endoplasmic reticulum | - | - | -
KLMA 30512 M8 GLNG Golgi N linked glycosylation I sec Och1p complex | GDP-alpha-D-mannose[Golgi] + KLMA 30512 M8[Golgi] → GDP[Golgi] + KLMA 30512 M8 GNG G1[Golgi] | Golgi | - | - | -
KLMA 30512 M8 GLNG Golgi N linked glycosylation II sec MPOLI complex | GDP-alpha-D-mannose[Golgi] + KLMA 30512 M8 GNG G1[Golgi] → GDP[Golgi] + KLMA 30512 M8 GNG G2[Golgi] | Golgi | - | - | -
KLMA 30512 M8 GLNG Golgi N linked glycosylation III sec MPoLII complex | 7.8 GDP-alpha-D-mannose[Golgi] + KLMA 30512 M8 GNG G2[Golgi] → 7.8 GDP[Golgi] + KLMA 30512 M8 GNG G3[Golgi] | Golgi | - | - | -
KLMA 30512 M8 GLNG Golgi N linked glycosylation II sec Mnn1p Mnn2p Mnn5p complex | GDP-alpha-D-mannose[Golgi] + KLMA 30512 M8 GNG G3[Golgi] → GDP[Golgi] + KLMA 30512 M8 GNG G4[Golgi] | Golgi | - | - | -
KLMA_30512_M8_GNG_G4 Mature | KLMA 30512 M8 GNG G4[Golgi] → KLMA 30512 M8 GNG G4 mature[Golgi] | Golgi | - | - | -
KLMA_30512_M8_GNG_G4_mature_GLER3_final demand | KLMA_30512_mature → KLMA_30512_folding | endoplasmic reticulum | - | - | -
KLMA 40137 M9 ERAD2B | KLMA_40137_M9_misf → KLMA_40137_M9_misf_G1 | endoplasmic reticulum | - | - | -
KLMA 40137 M9 GPImisfoldII | KLMA_40137_M9_misf_G3 → KLMA_40137_M9_misf_G4 | endoplasmic reticulum | - | - | -
KLMA 40137 M9 sec Cue1p Ubc6p Ubc7p Hrd1p Hrd3p Der1p complex | KLMA_40137_M9_misf_G4 → KLMA_40137_M9_misf_G5 | endoplasmic reticulum | - | - | -
KLMA 40137 M9 ERADM2 sec Cue1p Ubc6p Ubc7p Doa10p complex | KLMA_40137_M9_misf_G4 → KLMA_40137_M9_misf_G5 | endoplasmic reticulum | - | - | -
KLMA_40137_degradation_misfolding_c | KLMA 40137 misfolding → KLMA 40137 subunit | cytoplasm | - | - | -
r_KLMA_40137_subunit_degradation | 726 ATP + 726 H2O + KLMA 40137 subunit → 726 H+ + 726 ADP + 726 phosphate + 35 L-glycine + 40 L-serine + 23 L-glutamate + 16 L-glutamine + 23 L-aspartate + 44 L-alanine + 29 L-asparagine + 21 L-arginine + 33 L-threonine + 6 L-cysteine + 15 L-tryptophan + 10 L-methionine + 73 L-leucine + 41 L-valine + 39 L-isoleucine + 22 L-lysine + 22 L-proline + 10 L-histidine + 32 L-phenylalanine + 26 L-tyrosine | cytoplasm | - | - | -
KLMA 40137 M9 cycle accumulation | KLMA_40137_M9_misf → KLMA_40137_M9_misf2 | endoplasmic reticulum | - | - | -
KLMA 40137 M8 GLNG Golgi N linked glycosylation I sec Och1p complex | GDP-alpha-D-mannose[Golgi] + KLMA 40137 M8[Golgi] → GDP[Golgi] + KLMA 40137 M8 GNG G1[Golgi] | Golgi | - | - | -
KLMA 40137 M8 GLNG Golgi N linked glycosylation II sec MPOLI complex | GDP-alpha-D-mannose[Golgi] + KLMA 40137 M8 GNG G1[Golgi] → GDP[Golgi] + KLMA 40137 M8 GNG G2[Golgi] | Golgi | - | - | -
KLMA 40137 M8 GLNG Golgi N linked glycosylation III sec MPoLII complex | 7.8 GDP-alpha-D-mannose[Golgi] + KLMA 40137 M8 GNG G2[Golgi] → 7.8 GDP[Golgi] + KLMA 40137 M8 GNG G3[Golgi] | Golgi | - | - | -
KLMA 40137 M8 GLNG Golgi N linked glycosylation II sec Mnn1p Mnn2p Mnn5p complex | GDP-alpha-D-mannose[Golgi] + KLMA 40137 M8 GNG G3[Golgi] → GDP[Golgi] + KLMA 40137 M8 GNG G4[Golgi] | Golgi | - | - | -
KLMA_40137_M8_GNG_G4 Mature | KLMA 40137 M8 GNG G4[Golgi] → KLMA 40137 M8 GNG G4 mature[Golgi] | Golgi | - | - | -
KLMA_40137_M8_GNG_G4_mature_GLER3_final demand | KLMA_40137_mature → KLMA_40137_folding | endoplasmic reticulum | - | - | -
KLMA_40289_ERAD2B | KLMA_40289_misf → KLMA_40289_misf_G1 | endoplasmic reticulum | - | - | -
KLMA_40289_ER no real function3 | KLMA_40289_misf_G1 → KLMA_40289_misf_G2 | endoplasmic reticulum | - | - | -
KLMA_40289_ER no real function4 | KLMA_40289_misf_G2 → KLMA_40289_misf_G3 | endoplasmic reticulum | - | - | -
KLMA 40289 GPImisfoldII | KLMA_40289_misf_G3 → KLMA_40289_misf_G4 | endoplasmic reticulum | - | - | -
KLMA_40289_Survaliancecplx formation of misfoled protein_Yos9p_Hrd3p_Hrd1p_Usa1p_Der1p | KLMA_40289_misf_G4 → KLMA_40289_misf_G5 | endoplasmic reticulum | - | - | -
KLMA 40289 ERAD sec Dsk2p Rad23p Uba1p complex | KLMA 40289 misf G6 → KLMA 40289 misfolding | cytoplasm | - | - | -
KLMA_40289_degradation_misfolding_c | KLMA 40289 misfolding → KLMA 40289 subunit | cytoplasm | - | - | -
r_KLMA_40289_subunit_degradation | 202 ATP + 202 H2O + KLMA 40289 subunit → 202 H+ + 202 ADP + 202 phosphate + 4 L-glycine + 14 L-serine + 12 L-glutamate + 6 L-glutamine + 12 L-aspartate + 7 L-alanine + 5 L-asparagine + 8 L-arginine + 9 L-threonine + 3 L-cysteine + L-tryptophan + 8 L-methionine + 15 L-leucine + 9 L-valine + 16 L-isoleucine + 11 L-lysine + L-proline + 3 L-histidine + 6 L-phenylalanine + 7 L-tyrosine | cytoplasm | - | - | -
KLMA_40289_cycle_accumulation | KLMA_40289_misf → KLMA_40289_misf2 | endoplasmic reticulum | - | - | -
KLMA_40289 Mature | KLMA_40289[Golgi] → KLMA 40289 mature[Golgi] | Golgi | - | - | -
KLMA 40289 mature transportFromGolgiToOthercompartment | KLMA 40289 mature[Golgi] → KLMA 40289 folding[Golgi] | Golgi | - | - | -
sec_Arf1p_Pep12p_Swa2p_Chc1p_Clc1p_Apl4p_Apl2p_Apm1p_Aps1p_complex_formation | KLMA_10689_folding [cell envelope] + KLMA 60505 folding[Golgi] [Golgi] + 2 KLMA 70137 folding [cytoplasm] + KLMA 30340 folding [cytoplasm] + KLMA 20264 folding [cytoplasm] + KLMA 30180 folding [cytoplasm] + KLMA 30117 folding [cytoplasm] + KLMA 50404 folding [cytoplasm] + KLMA 40289 folding[Golgi] [Golgi] → sec_Arf1p_Pep12p_Swa2p_Chc1p_Clc1p_Apl4p_Apl2p_Apm1p_Aps1p_complex[Golgi membrane] [Golgi membrane] | several | - | - | -
sec_Gga1p_Gga2p_Arf1p_Apl4p_Apl2p_Apm1p_Aps1p_Chc1p_Clc1p_Pep12p_Vps45p_Vps5p_Swa2p_complex_formation | KLMA_10689_folding [cell envelope] + KLMA 60505 folding[Golgi] [Golgi] + KLMA 70137 folding [cytoplasm] + KLMA 30340 folding [cytoplasm] + KLMA 20264 folding [cytoplasm] + KLMA 30180 folding [cytoplasm] + KLMA 30117 folding [cytoplasm] + KLMA 50404 folding [cytoplasm] + KLMA 40289 folding[Golgi] [Golgi] + KLMA 20450 folding [cytoplasm] + KLMA_70279_folding [cell envelope] + KLMA 30270 folding [cytoplasm] → sec Gga1p Gga2p Arf1p Apl4p Apl2p Apm1p Aps1p Chc1p Clc1p Pep12p Vps45p Vps5p Swa2p complex [cytoplasm] | several | - | - | -
KLMA_40448_ERAD2B | KLMA_40448_misf → KLMA_40448_misf_G1 | endoplasmic reticulum | - | - | -
KLMA_40448_ER no real function3 | KLMA_40448_misf_G1 → KLMA_40448_misf_G2 | endoplasmic reticulum | - | - | -
KLMA_40448_ER no real function4 | KLMA_40448_misf_G2 → KLMA_40448_misf_G3 | endoplasmic reticulum | - | - | -
KLMA 40448 GPImisfoldII | KLMA_40448_misf_G3 → KLMA_40448_misf_G4 | endoplasmic reticulum | - | - | -
KLMA_40448_Survaliancecplx formation of misfoled protein_Yos9p_Hrd3p_Hrd1p_Usa1p_Der1p | KLMA_40448_misf_G4 → KLMA_40448_misf_G5 | endoplasmic reticulum | - | - | -
KLMA 40448 ERAD sec Dsk2p Rad23p Uba1p complex | KLMA 40448 misf G6 → KLMA 40448 misfolding | cytoplasm | - | - | -
KLMA_40448_degradation_misfolding_c | KLMA 40448 misfolding → KLMA 40448 subunit | cytoplasm | - | - | -
r_KLMA_40448_subunit_degradation | 188 ATP + 188 H2O + KLMA 40448 subunit → 188 H+ + 188 ADP + 188 phosphate + 5 L-glycine + 11 L-serine + 7 L-glutamate + 3 L-glutamine + 7 L-aspartate + 6 L-alanine + 7 L-asparagine + 6 L-arginine + 11 L-threonine + 3 L-cysteine + 2 L-tryptophan + 6 L-methionine + 15 L-leucine + 7 L-valine + 14 L-isoleucine + 12 L-lysine + 3 L-proline + 8 L-histidine + 6 L-phenylalanine + 7 L-tyrosine | cytoplasm | - | - | -
KLMA_40448_cycle_accumulation | KLMA_40448_misf → KLMA_40448_misf2 | endoplasmic reticulum | - | - | -
KLMA_40448 Mature | KLMA_40448[Golgi] → KLMA 40448 mature[Golgi] | Golgi | - | - | -
KLMA_40448_mature_GLER3_final demand | KLMA_40448_mature → KLMA_40448_folding | endoplasmic reticulum | - | - | -
KLMA 40481 OG M1 M9 ERAD2B | KLMA_40481_OG_M1_M9_misf → KLMA_40481_OG_M1_M9_misf_G1 | endoplasmic reticulum | - | - | -
KLMA 40481 OG M1 M9 GPImisfoldII | KLMA_40481_OG_M1_M9_misf_G3 → KLMA_40481_OG_M1_M9_misf_G4 | endoplasmic reticulum | - | - | -
KLMA_40481_OG_M1_M9_Survaliancecplx formation of misfoled protein_Yos9p_Hrd3p_Hrd1p_Usa1p_Der1p | KLMA_40481_OG_M1_M9_misf_G4 → KLMA_40481_OG_M1_M9_misf_G5 | endoplasmic reticulum | - | - | -
KLMA_40481_degradation_misfolding_c | KLMA 40481 misfolding → KLMA 40481 subunit | cytoplasm | - | - | -
r_KLMA_40481_subunit_degradation | 984 ATP + 984 H2O + KLMA 40481 subunit → 984 H+ + 984 ADP + 984 phosphate + 41 L-glycine + 59 L-serine + 39 L-glutamate + 19 L-glutamine + 48 L-aspartate + 35 L-alanine + 41 L-asparagine + 38 L-arginine + 53 L-threonine + 7 L-cysteine + 15 L-tryptophan + 20 L-methionine + 87 L-leucine + 40 L-valine + 35 L-isoleucine + 49 L-lysine + 36 L-proline + 16 L-histidine + 41 L-phenylalanine + 39 L-tyrosine | cytoplasm | - | - | -
KLMA 40481 OG M1 M9 cycle accumulation | KLMA_40481_OG_M1_M9_misf → KLMA_40481_OG_M1_M9_misf2 | endoplasmic reticulum | - | - | -
KLMA 40481 OG M1 M8 GLNG Golgi N linked glycosylation I sec Och1p complex | 4 GDP-alpha-D-mannose[Golgi] + KLMA 40481 OG M1 M8[Golgi] → 4 GDP[Golgi] + KLMA 40481 OG M1 M8 GNG G1[Golgi] | Golgi | - | - | -
KLMA 40481 OG M1 M8 GLNG Golgi N linked glycosylation II sec MPOLI complex | 4 GDP-alpha-D-mannose[Golgi] + KLMA 40481 OG M1 M8 GNG G1[Golgi] → 4 GDP[Golgi] + KLMA 40481 OG M1 M8 GNG G2[Golgi] | Golgi | - | - | -
KLMA 40481 OG M1 M8 GLNG Golgi N linked glycosylation III sec MPoLII complex | 31.2 GDP-alpha-D-mannose[Golgi] + KLMA 40481 OG M1 M8 GNG G2[Golgi] → 31.2 GDP[Golgi] + KLMA 40481 OG M1 M8 GNG G3[Golgi] | Golgi | - | - | -
KLMA 40481 OG M1 M8 GLNG Golgi N linked glycosylation II sec Mnn1p Mnn2p Mnn5p complex | 4 GDP-alpha-D-mannose[Golgi] + KLMA 40481 OG M1 M8 GNG G3[Golgi] → 4 GDP[Golgi] + KLMA 40481 OG M1 M8 GNG G4[Golgi] | Golgi | - | - | -
KLMA 40481 OG M1 M8 GNG G4 GLOG Golgi O linked manosylation I sec Kre2p ktr1p ktr3p complex | 3 GDP-alpha-D-mannose[Golgi] + KLMA 40481 OG M1 M8 GNG G4[Golgi] → 3 GDP[Golgi] + KLMA 40481 OG M1 M8 GNG G4 GOG G1[Golgi] | Golgi | - | - | -
KLMA 40481 OG M1 M8 GNG G4 GLOG Golgi O linked manosylation II sec Mnn1p complex | 2 GDP-alpha-D-mannose[Golgi] + KLMA 40481 OG M1 M8 GNG G4 GOG G1[Golgi] → 2 GDP[Golgi] + KLMA 40481 OG M1 M8 GNG G4 GOG G2[Golgi] | Golgi | - | - | -
KLMA_40481_OG_M1_M8_GNG_G4_GOG_G2 Mature | KLMA 40481 OG M1 M8 GNG G4 GOG G2[Golgi] → KLMA 40481 OG M1 M8 GNG G4 GOG G2 mature[Golgi] | Golgi | - | - | -
KLMA_40481_OG_M1_M8_GNG_G4_GOG_G2_mature_GLER3_final demand | KLMA_40481_mature → KLMA_40481_folding | endoplasmic reticulum | - | - | -
KLMA 40599 M9 ERAD2B | KLMA_40599_M9_misf → KLMA_40599_M9_misf_G1 | endoplasmic reticulum | - | - | -
KLMA 40599 M9 GPImisfoldII | KLMA_40599_M9_misf_G3 → KLMA_40599_M9_misf_G4 | endoplasmic reticulum | - | - | -
KLMA 40599 M9 sec Cue1p Ubc6p Ubc7p Hrd1p Hrd3p Der1p complex | KLMA_40599_M9_misf_G4 → KLMA_40599_M9_misf_G5 | endoplasmic reticulum | - | - | -
KLMA 40599 M9 ERADM2 sec Cue1p Ubc6p Ubc7p Doa10p complex | KLMA_40599_M9_misf_G4 → KLMA_40599_M9_misf_G5 | endoplasmic reticulum | - | - | -
KLMA_40599_degradation_misfolding_c | KLMA 40599 misfolding → KLMA 40599 subunit | cytoplasm | - | - | -
r_KLMA_40599_subunit_degradation | 665 ATP + 665 H2O + KLMA 40599 subunit → 665 H+ + 665 ADP + 665 phosphate + 15 L-glycine + 47 L-serine + 35 L-glutamate + 19 L-glutamine + 29 L-aspartate + 19 L-alanine + 40 L-asparagine + 18 L-arginine + 27 L-threonine + 2 L-cysteine + 7 L-tryptophan + 11 L-methionine + 64 L-leucine + 43 L-valine + 36 L-isoleucine + 24 L-lysine + 26 L-proline + 10 L-histidine + 24 L-phenylalanine + 17 L-tyrosine | cytoplasm | - | - | -
KLMA 40599 M9 cycle accumulation | KLMA_40599_M9_misf → KLMA_40599_M9_misf2 | endoplasmic reticulum | - | - | -
KLMA 40599 M8 GLNG Golgi N linked glycosylation I sec Och1p complex | 2 GDP-alpha-D-mannose[Golgi] + KLMA 40599 M8[Golgi] → 2 GDP[Golgi] + KLMA 40599 M8 GNG G1[Golgi] | Golgi | - | - | -
KLMA 40599 M8 GLNG Golgi N linked glycosylation II sec MPOLI complex | 2 GDP-alpha-D-mannose[Golgi] + KLMA 40599 M8 GNG G1[Golgi] → 2 GDP[Golgi] + KLMA 40599 M8 GNG G2[Golgi] | Golgi | - | - | -
KLMA 40599 M8 GLNG Golgi N linked glycosylation III sec MPoLII complex | 15.6 GDP-alpha-D-mannose[Golgi] + KLMA 40599 M8 GNG G2[Golgi] → 15.6 GDP[Golgi] + KLMA 40599 M8 GNG G3[Golgi] | Golgi | - | - | -
KLMA 40599 M8 GLNG Golgi N linked glycosylation II sec Mnn1p Mnn2p Mnn5p complex | 2 GDP-alpha-D-mannose[Golgi] + KLMA 40599 M8 GNG G3[Golgi] → 2 GDP[Golgi] + KLMA 40599 M8 GNG G4[Golgi] | Golgi | - | - | -
KLMA_40599_M8_GNG_G4 Mature | KLMA 40599 M8 GNG G4[Golgi] → KLMA 40599 M8 GNG G4 mature[Golgi] | Golgi | - | - | -
KLMA_40601_ERAD2B | KLMA_40601_misf → KLMA_40601_misf_G1 | endoplasmic reticulum | - | - | -
KLMA_40601_ER no real function3 | KLMA_40601_misf_G1 → KLMA_40601_misf_G2 | endoplasmic reticulum | - | - | -
KLMA_40601_ER no real function4 | KLMA_40601_misf_G2 → KLMA_40601_misf_G3 | endoplasmic reticulum | - | - | -
KLMA 40601 GPImisfoldII | KLMA_40601_misf_G3 → KLMA_40601_misf_G4 | endoplasmic reticulum | - | - | -
KLMA_40601_Survaliancecplx formation of misfoled protein_Yos9p_Hrd3p_Hrd1p_Usa1p_Der1p | KLMA_40601_misf_G4 → KLMA_40601_misf_G5 | endoplasmic reticulum | - | - | -
KLMA 40601 ERAD sec Dsk2p Rad23p Uba1p complex | KLMA 40601 misf G6 → KLMA 40601 misfolding | cytoplasm | - | - | -
KLMA_40601_degradation_misfolding_c | KLMA 40601 misfolding → KLMA 40601 subunit | cytoplasm | - | - | -
r_KLMA_40601_subunit_degradation | 808 ATP + 808 H2O + KLMA 40601 subunit → 808 H+ + 808 ADP + 808 phosphate + 17 L-glycine + 61 L-serine + 65 L-glutamate + 25 L-glutamine + 41 L-aspartate + 30 L-alanine + 36 L-asparagine + 22 L-arginine + 24 L-threonine + 8 L-cysteine + 6 L-tryptophan + 14 L-methionine + 77 L-leucine + 30 L-valine + 39 L-isoleucine + 45 L-lysine + 29 L-proline + 13 L-histidine + 22 L-phenylalanine + 19 L-tyrosine | cytoplasm | - | - | -
KLMA_40601_cycle_accumulation | KLMA_40601_misf → KLMA_40601_misf2 | endoplasmic reticulum | - | - | -
KLMA_40601 Mature | KLMA_40601[Golgi] → KLMA 40601 mature[Golgi] | Golgi | - | - | -
KLMA_40601_mature_GLER3_final demand | KLMA_40601_mature → KLMA_40601_folding | endoplasmic reticulum | - | - | -
KLMA_40604_ERAD2B | KLMA_40604_misf → KLMA_40604_misf_G1 | endoplasmic reticulum | - | - | -
KLMA_40604_ER no real function3 | KLMA_40604_misf_G1 → KLMA_40604_misf_G2 | endoplasmic reticulum | - | - | -
KLMA_40604_ER no real function4 | KLMA_40604_misf_G2 → KLMA_40604_misf_G3 | endoplasmic reticulum | - | - | -
KLMA 40604 GPImisfoldII | KLMA_40604_misf_G3 → KLMA_40604_misf_G4 | endoplasmic reticulum | - | - | -
KLMA_40604_Survaliancecplx formation of misfoled protein_Yos9p_Hrd3p_Hrd1p_Usa1p_Der1p | KLMA_40604_misf_G4 → KLMA_40604_misf_G5 | endoplasmic reticulum | - | - | -
KLMA 40604 ERAD sec Dsk2p Rad23p Uba1p complex | KLMA 40604 misf G6 → KLMA 40604 misfolding | cytoplasm | - | - | -
KLMA_40604_degradation_misfolding_c | KLMA 40604 misfolding → KLMA 40604 subunit | cytoplasm | - | - | -
r_KLMA_40604_subunit_degradation | 247 ATP + 247 H2O + KLMA 40604 subunit → 247 H+ + 247 ADP + 247 phosphate + 9 L-glycine + 15 L-serine + 17 L-glutamate + 9 L-glutamine + 14 L-aspartate + 14 L-alanine + 13 L-asparagine + 18 L-arginine + 5 L-threonine + 2 L-cysteine + 2 L-tryptophan + 2 L-methionine + 15 L-leucine + 17 L-valine + 12 L-isoleucine + 9 L-lysine + 3 L-proline + L-histidine + 9 L-phenylalanine + 5 L-tyrosine | cytoplasm | - | - | -
KLMA_40604_cycle_accumulation | KLMA_40604_misf → KLMA_40604_misf2 | endoplasmic reticulum | - | - | -
KLMA_40604 Mature | KLMA_40604[Golgi] → KLMA 40604 mature[Golgi] | Golgi | - | - | -
KLMA 50145 M9 ERAD2B | KLMA_50145_M9_misf → KLMA_50145_M9_misf_G1 | endoplasmic reticulum | - | - | -
KLMA 50145 M9 GPImisfoldII | KLMA_50145_M9_misf_G3 → KLMA_50145_M9_misf_G4 | endoplasmic reticulum | - | - | -
KLMA 50145 M9 sec Cue1p Ubc6p Ubc7p Hrd1p Hrd3p Der1p complex | KLMA_50145_M9_misf_G4 → KLMA_50145_M9_misf_G5 | endoplasmic reticulum | - | - | -
KLMA 50145 M9 ERADM2 sec Cue1p Ubc6p Ubc7p Doa10p complex | KLMA_50145_M9_misf_G4 → KLMA_50145_M9_misf_G5 | endoplasmic reticulum | - | - | -
KLMA_50145_degradation_misfolding_c | KLMA 50145 misfolding → KLMA 50145 subunit | cytoplasm | - | - | -
r_KLMA_50145_subunit_degradation | 258 ATP + 258 H2O + KLMA 50145 subunit → 258 H+ + 258 ADP + 258 phosphate + 10 L-glycine + 10 L-serine + 11 L-glutamate + 11 L-glutamine + 7 L-aspartate + 19 L-alanine + 8 L-asparagine + 4 L-arginine + 14 L-threonine + 4 L-tryptophan + 5 L-methionine + 23 L-leucine + 16 L-valine + 10 L-isoleucine + 19 L-lysine + 14 L-proline + 2 L-histidine + 8 L-phenylalanine + 5 L-tyrosine | cytoplasm | - | - | -
KLMA 50145 M9 cycle accumulation | KLMA_50145_M9_misf → KLMA_50145_M9_misf2 | endoplasmic reticulum | - | - | -
KLMA 50145 M8 GLNG Golgi N linked glycosylation I sec Och1p complex | GDP-alpha-D-mannose[Golgi] + KLMA 50145 M8[Golgi] → GDP[Golgi] + KLMA 50145 M8 GNG G1[Golgi] | Golgi | - | - | -
KLMA 50145 M8 GLNG Golgi N linked glycosylation II sec MPOLI complex | GDP-alpha-D-mannose[Golgi] + KLMA 50145 M8 GNG G1[Golgi] → GDP[Golgi] + KLMA 50145 M8 GNG G2[Golgi] | Golgi | - | - | -
KLMA 50145 M8 GLNG Golgi N linked glycosylation III sec MPoLII complex | 7.8 GDP-alpha-D-mannose[Golgi] + KLMA 50145 M8 GNG G2[Golgi] → 7.8 GDP[Golgi] + KLMA 50145 M8 GNG G3[Golgi] | Golgi | - | - | -
KLMA 50145 M8 GLNG Golgi N linked glycosylation II sec Mnn1p Mnn2p Mnn5p complex | GDP-alpha-D-mannose[Golgi] + KLMA 50145 M8 GNG G3[Golgi] → GDP[Golgi] + KLMA 50145 M8 GNG G4[Golgi] | Golgi | - | - | -
KLMA_50145_M8_GNG_G4 Mature | KLMA 50145 M8 GNG G4[Golgi] → KLMA 50145 M8 GNG G4 mature[Golgi] | Golgi | - | - | -
KLMA 50394 GPI G6 M9 ERAD2B | KLMA_50394_GPI_G6_M9_misf → KLMA_50394_GPI_G6_M9_misf_G1 | endoplasmic reticulum | - | - | -
KLMA_50394_GPI_G6_M9_Survaliancecplx formation of misfoled protein_Yos9p_Hrd3p_Hrd1p_Usa1p_Der1p | KLMA_50394_GPI_G6_M9_misf_G4 → KLMA_50394_GPI_G6_M9_misf_G5 | endoplasmic reticulum | - | - | -
KLMA_50394_degradation_misfolding_c | KLMA 50394 misfolding → KLMA 50394 subunit | cytoplasm | - | - | -
r_KLMA_50394_subunit_degradation | 163 ATP + 163 H2O + KLMA 50394 subunit → 163 H+ + 163 ADP + 163 phosphate + 8 L-glycine + 16 L-serine + 5 L-glutamate + 13 L-glutamine + 6 L-aspartate + 4 L-alanine + 5 L-asparagine + 6 L-arginine + 8 L-threonine + 2 L-tryptophan + 8 L-methionine + 13 L-leucine + 3 L-valine + 8 L-isoleucine + 9 L-lysine + L-proline + L-histidine + 8 L-phenylalanine + 3 L-tyrosine | cytoplasm | - | - | -
KLMA 50394 GPI G6 M9 cycle accumulation | KLMA_50394_GPI_G6_M9_misf → KLMA_50394_GPI_G6_M9_misf2 | endoplasmic reticulum | - | - | -
KLMA 50394 GPI G6 M8 GLNG Golgi N linked glycosylation I sec Och1p complex | GDP-alpha-D-mannose[Golgi] + KLMA 50394 GPI G6 M8[Golgi] → GDP[Golgi] + KLMA 50394 GPI G6 M8 GNG G1[Golgi] | Golgi | - | - | -
KLMA 50394 GPI G6 M8 GLNG Golgi N linked glycosylation II sec MPOLI complex | GDP-alpha-D-mannose[Golgi] + KLMA 50394 GPI G6 M8 GNG G1[Golgi] → GDP[Golgi] + KLMA 50394 GPI G6 M8 GNG G2[Golgi] | Golgi | - | - | -
KLMA 50394 GPI G6 M8 GLNG Golgi N linked glycosylation III sec MPoLII complex | 7.8 GDP-alpha-D-mannose[Golgi] + KLMA 50394 GPI G6 M8 GNG G2[Golgi] → 7.8 GDP[Golgi] + KLMA 50394 GPI G6 M8 GNG G3[Golgi] | Golgi | - | - | -
KLMA 50394 GPI G6 M8 GLNG Golgi N linked glycosylation II sec Mnn1p Mnn2p Mnn5p complex | GDP-alpha-D-mannose[Golgi] + KLMA 50394 GPI G6 M8 GNG G3[Golgi] → GDP[Golgi] + KLMA 50394 GPI G6 M8 GNG G4[Golgi] | Golgi | - | - | -
KLMA_50394_GPI_G6_M8_GNG_G4 Mature | KLMA 50394 GPI G6 M8 GNG G4[Golgi] → KLMA 50394 GPI G6 M8 GNG G4 mature[Golgi] | Golgi | - | - | -
KLMA_50417_ERAD2B | KLMA_50417_misf → KLMA_50417_misf_G1 | endoplasmic reticulum | - | - | -
KLMA_50417_ER no real function3 | KLMA_50417_misf_G1 → KLMA_50417_misf_G2 | endoplasmic reticulum | - | - | -
KLMA_50417_ER no real function4 | KLMA_50417_misf_G2 → KLMA_50417_misf_G3 | endoplasmic reticulum | - | - | -
KLMA 50417 GPImisfoldII | KLMA_50417_misf_G3 → KLMA_50417_misf_G4 | endoplasmic reticulum | - | - | -
KLMA_50417_Survaliancecplx formation of misfoled protein_Yos9p_Hrd3p_Hrd1p_Usa1p_Der1p | KLMA_50417_misf_G4 → KLMA_50417_misf_G5 | endoplasmic reticulum | - | - | -
KLMA 50417 ERAD sec Dsk2p Rad23p Uba1p complex | KLMA 50417 misf G6 → KLMA 50417 misfolding | cytoplasm | - | - | -
KLMA_50417_degradation_misfolding_c | KLMA 50417 misfolding → KLMA 50417 subunit | cytoplasm | - | - | -
r_KLMA_50417_subunit_degradation | 245 ATP + 245 H2O + KLMA 50417 subunit → 245 H+ + 245 ADP + 245 phosphate + 8 L-glycine + 12 L-serine + 12 L-glutamate + 7 L-glutamine + 12 L-aspartate + 13 L-alanine + 12 L-asparagine + 8 L-arginine + 15 L-threonine + 2 L-cysteine + 2 L-tryptophan + 9 L-methionine + 16 L-leucine + 10 L-valine + 15 L-isoleucine + 12 L-lysine + 4 L-proline + 3 L-histidine + 10 L-phenylalanine + 8 L-tyrosine | cytoplasm | - | - | -
KLMA_50417_cycle_accumulation | KLMA_50417_misf → KLMA_50417_misf2 | endoplasmic reticulum | - | - | -
KLMA_50417 Mature | KLMA_50417[Golgi] → KLMA 50417 mature[Golgi] | Golgi | - | - | -
KLMA_50462 folding into n | KLMA 50462 peptide → KLMA 50462 folding | nucleus | - | - | -
KLMA_50462 Misfolding | KLMA 50462 folding → KLMA 50462 misfolding | nucleus | - | - | -
KLMA_50462 Misfolding | KLMA 50462 misfolding → KLMA 50462 subunit | nucleus | - | - | -
KLMA 50522 M9 ERAD2B | KLMA_50522_M9_misf → KLMA_50522_M9_misf_G1 | endoplasmic reticulum | - | - | -
KLMA 50522 M9 GPImisfoldII | KLMA_50522_M9_misf_G3 → KLMA_50522_M9_misf_G4 | endoplasmic reticulum | - | - | -
KLMA_50522_M9_Survaliancecplx formation of misfoled protein_Yos9p_Hrd3p_Hrd1p_Usa1p_Der1p | KLMA_50522_M9_misf_G4 → KLMA_50522_M9_misf_G5 | endoplasmic reticulum | - | - | -
KLMA_50522_degradation_misfolding_c | KLMA 50522 misfolding → KLMA 50522 subunit | cytoplasm | - | - | -
r_KLMA_50522_subunit_degradation | 1170 ATP + 1170 H2O + KLMA 50522 subunit → 1170 H+ + 1170 ADP + 1170 phosphate + 23 L-glycine + 89 L-serine + 68 L-glutamate + 48 L-glutamine + 56 L-aspartate + 30 L-alanine + 63 L-asparagine + 40 L-arginine + 54 L-threonine + 6 L-cysteine + 10 L-tryptophan + 23 L-methionine + 116 L-leucine + 47 L-valine + 58 L-isoleucine + 61 L-lysine + 28 L-proline + 10 L-histidine + 40 L-phenylalanine + 31 L-tyrosine | cytoplasm | - | - | -
KLMA 50522 M9 cycle accumulation | KLMA_50522_M9_misf → KLMA_50522_M9_misf2 | endoplasmic reticulum | - | - | -
KLMA 50522 M8 GLNG Golgi N linked glycosylation I sec Och1p complex | 9 GDP-alpha-D-mannose[Golgi] + KLMA 50522 M8[Golgi] → 9 GDP[Golgi] + KLMA 50522 M8 GNG G1[Golgi] | Golgi | - | - | -
KLMA 50522 M8 GLNG Golgi N linked glycosylation II sec MPOLI complex | 9 GDP-alpha-D-mannose[Golgi] + KLMA 50522 M8 GNG G1[Golgi] → 9 GDP[Golgi] + KLMA 50522 M8 GNG G2[Golgi] | Golgi | - | - | -
KLMA 50522 M8 GLNG Golgi N linked glycosylation III sec MPoLII complex | 70.2 GDP-alpha-D-mannose[Golgi] + KLMA 50522 M8 GNG G2[Golgi] → 70.2 GDP[Golgi] + KLMA 50522 M8 GNG G3[Golgi] | Golgi | - | - | -
KLMA 50522 M8 GLNG Golgi N linked glycosylation II sec Mnn1p Mnn2p Mnn5p complex | 9 GDP-alpha-D-mannose[Golgi] + KLMA 50522 M8 GNG G3[Golgi] → 9 GDP[Golgi] + KLMA 50522 M8 GNG G4[Golgi] | Golgi | - | - | -
KLMA_50522_M8_GNG_G4 Mature | KLMA 50522 M8 GNG G4[Golgi] → KLMA 50522 M8 GNG G4 mature[Golgi] | Golgi | - | - | -
KLMA 60108 M9 ERAD2B | KLMA_60108_M9_misf → KLMA_60108_M9_misf_G1 | endoplasmic reticulum | - | - | -
KLMA 60108 M9 GPImisfoldII | KLMA_60108_M9_misf_G3 → KLMA_60108_M9_misf_G4 | endoplasmic reticulum | - | - | -
KLMA 60108 M9 sec Cue1p Ubc6p Ubc7p Hrd1p Hrd3p Der1p complex | KLMA_60108_M9_misf_G4 → KLMA_60108_M9_misf_G5 | endoplasmic reticulum | - | - | -
KLMA 60108 M9 ERADM2 sec Cue1p Ubc6p Ubc7p Doa10p complex | KLMA_60108_M9_misf_G4 → KLMA_60108_M9_misf_G5 | endoplasmic reticulum | - | - | -
KLMA_60108_degradation_misfolding_c | KLMA 60108 misfolding → KLMA 60108 subunit | cytoplasm | - | - | -
r_KLMA_60108_subunit_degradation | 442 ATP + 442 H2O + KLMA 60108 subunit → 442 H+ + 442 ADP + 442 phosphate + 15 L-glycine + 27 L-serine + 26 L-glutamate + 10 L-glutamine + 25 L-aspartate + 22 L-alanine + 25 L-asparagine + 13 L-arginine + 17 L-threonine + 2 L-cysteine + L-tryptophan + 8 L-methionine + 38 L-leucine + 26 L-valine + 15 L-isoleucine + 19 L-lysine + 7 L-proline + 10 L-histidine + 18 L-phenylalanine + 17 L-tyrosine | cytoplasm | - | - | -
KLMA 60108 M9 cycle accumulation | KLMA_60108_M9_misf → KLMA_60108_M9_misf2 | endoplasmic reticulum | - | - | -
KLMA 60108 M8 GLNG Golgi N linked glycosylation I sec Och1p complex | GDP-alpha-D-mannose[Golgi] + KLMA 60108 M8[Golgi] → GDP[Golgi] + KLMA 60108 M8 GNG G1[Golgi] | Golgi | - | - | -
KLMA 60108 M8 GLNG Golgi N linked glycosylation II sec MPOLI complex | GDP-alpha-D-mannose[Golgi] + KLMA 60108 M8 GNG G1[Golgi] → GDP[Golgi] + KLMA 60108 M8 GNG G2[Golgi] | Golgi | - | - | -
KLMA 60108 M8 GLNG Golgi N linked glycosylation III sec MPoLII complex | 7.8 GDP-alpha-D-mannose[Golgi] + KLMA 60108 M8 GNG G2[Golgi] → 7.8 GDP[Golgi] + KLMA 60108 M8 GNG G3[Golgi] | Golgi | - | - | -
KLMA 60108 M8 GLNG Golgi N linked glycosylation II sec Mnn1p Mnn2p Mnn5p complex | GDP-alpha-D-mannose[Golgi] + KLMA 60108 M8 GNG G3[Golgi] → GDP[Golgi] + KLMA 60108 M8 GNG G4[Golgi] | Golgi | - | - | -
KLMA_60108_M8_GNG_G4 Mature | KLMA 60108 M8 GNG G4[Golgi] → KLMA 60108 M8 GNG G4 mature[Golgi] | Golgi | - | - | -
KLMA_60108_M8_GNG_G4_mature_GLER3_final demand | KLMA_60108_mature → KLMA_60108_folding | endoplasmic reticulum | - | - | -
KLMA_60158_ERAD2B | KLMA_60158_misf → KLMA_60158_misf_G1 | endoplasmic reticulum | - | - | -
KLMA_60158_ER no real function3 | KLMA_60158_misf_G1 → KLMA_60158_misf_G2 | endoplasmic reticulum | - | - | -
KLMA_60158_ER no real function4 | KLMA_60158_misf_G2 → KLMA_60158_misf_G3 | endoplasmic reticulum | - | - | -
KLMA 60158 GPImisfoldII | KLMA_60158_misf_G3 → KLMA_60158_misf_G4 | endoplasmic reticulum | - | - | -
KLMA 60158 sec Cue1p Ubc6p Ubc7p Hrd1p Hrd3p Der1p complex | KLMA_60158_misf_G4 → KLMA_60158_misf_G5 | endoplasmic reticulum | - | - | -
KLMA_60158_ERADM2_sec_Cue1p_Ubc6p_Ubc7p_Doa10p_complex | KLMA_60158_misf_G4 → KLMA_60158_misf_G5 | endoplasmic reticulum | - | - | -
KLMA 60158 ERAD sec Dsk2p Rad23p Uba1p complex | KLMA 60158 misf G6 → KLMA 60158 misfolding | cytoplasm | - | - | -
KLMA_60158_degradation_misfolding_c | KLMA 60158 misfolding → KLMA 60158 subunit | cytoplasm | - | - | -
r_KLMA_60158_subunit_degradation | 192 ATP + 192 H2O + KLMA 60158 subunit → 192 H+ + 192 ADP + 192 phosphate + 13 L-glycine + 13 L-serine + 6 L-glutamate + 5 L-glutamine + 8 L-aspartate + 3 L-alanine + 9 L-asparagine + 3 L-arginine + 5 L-threonine + L-cysteine + 3 L-tryptophan + 5 L-methionine + 17 L-leucine + 17 L-valine + 9 L-isoleucine + 12 L-lysine + 5 L-proline + 4 L-histidine + 5 L-phenylalanine + 6 L-tyrosine | cytoplasm | - | - | -
KLMA_60158_cycle_accumulation | KLMA_60158_misf → KLMA_60158_misf2 | endoplasmic reticulum | - | - | -
KLMA_60158 Mature | KLMA_60158[Golgi] → KLMA 60158 mature[Golgi] | Golgi | - | - | -
KLMA 60191 M9 ERAD2B | KLMA_60191_M9_misf → KLMA_60191_M9_misf_G1 | endoplasmic reticulum | - | - | -
KLMA 60191 M9 GPImisfoldII | KLMA_60191_M9_misf_G3 → KLMA_60191_M9_misf_G4 | endoplasmic reticulum | - | - | -
KLMA_60191_M9_Survaliancecplx formation of misfoled protein_Yos9p_Hrd3p_Hrd1p_Usa1p_Der1p | KLMA_60191_M9_misf_G4 → KLMA_60191_M9_misf_G5 | endoplasmic reticulum | - | - | -
KLMA_60191_degradation_misfolding_c | KLMA 60191 misfolding → KLMA 60191 subunit | cytoplasm | - | - | -
r_KLMA_60191_subunit_degradation | 1121 ATP + 1121 H2O + KLMA 60191 subunit → 1121 H+ + 1121 ADP + 1121 phosphate + 30 L-glycine + 75 L-serine + 88 L-glutamate + 37 L-glutamine + 55 L-aspartate + 61 L-alanine + 43 L-asparagine + 32 L-arginine + 49 L-threonine + 2 L-cysteine + 3 L-tryptophan + 10 L-methionine + 97 L-leucine + 59 L-valine + 40 L-isoleucine + 70 L-lysine + 31 L-proline + 24 L-histidine + 30 L-phenylalanine + 28 L-tyrosine | cytoplasm | - | - | -
KLMA 60191 M9 cycle accumulation | KLMA_60191_M9_misf → KLMA_60191_M9_misf2 | endoplasmic reticulum | - | - | -
KLMA 60191 M8 GLNG Golgi N linked glycosylation I sec Och1p complex | 6 GDP-alpha-D-mannose[Golgi] + KLMA 60191 M8[Golgi] → 6 GDP[Golgi] + KLMA 60191 M8 GNG G1[Golgi] | Golgi | - | - | -
KLMA 60191 M8 GLNG Golgi N linked glycosylation II sec MPOLI complex | 6 GDP-alpha-D-mannose[Golgi] + KLMA 60191 M8 GNG G1[Golgi] → 6 GDP[Golgi] + KLMA 60191 M8 GNG G2[Golgi] | Golgi | - | - | -
KLMA 60191 M8 GLNG Golgi N linked glycosylation III sec MPoLII complex | 46.8 GDP-alpha-D-mannose[Golgi] + KLMA 60191 M8 GNG G2[Golgi] → 46.8 GDP[Golgi] + KLMA 60191 M8 GNG G3[Golgi] | Golgi | - | - | -
KLMA 60191 M8 GLNG Golgi N linked glycosylation II sec Mnn1p Mnn2p Mnn5p complex | 6 GDP-alpha-D-mannose[Golgi] + KLMA 60191 M8 GNG G3[Golgi] → 6 GDP[Golgi] + KLMA 60191 M8 GNG G4[Golgi] | Golgi | - | - | -
KLMA_60191_M8_GNG_G4 Mature | KLMA 60191 M8 GNG G4[Golgi] → KLMA 60191 M8 GNG G4 mature[Golgi] | Golgi | - | - | -
KLMA_60191_M8_GNG_G4_mature_GLER3_final demand | KLMA_60191_mature → KLMA_60191_folding | endoplasmic reticulum | - | - | -
KLMA 60272 OG M1 M9 ERAD2B | KLMA_60272_OG_M1_M9_misf → KLMA_60272_OG_M1_M9_misf_G1 | endoplasmic reticulum | - | - | -
KLMA 60272 OG M1 M9 GPImisfoldII | KLMA_60272_OG_M1_M9_misf_G3 → KLMA_60272_OG_M1_M9_misf_G4 | endoplasmic reticulum | - | - | -
KLMA_60272_OG_M1_M9_Survaliancecplx formation of misfoled protein_Yos9p_Hrd3p_Hrd1p_Usa1p_Der1p | KLMA_60272_OG_M1_M9_misf_G4 → KLMA_60272_OG_M1_M9_misf_G5 | endoplasmic reticulum | - | - | -
KLMA_60272_degradation_misfolding_c | KLMA 60272 misfolding → KLMA 60272 subunit | cytoplasm | - | - | -
r_KLMA_60272_subunit_degradation | 884 ATP + 884 H2O + KLMA 60272 subunit → 884 H+ + 884 ADP + 884 phosphate + 39 L-glycine + 60 L-serine + 44 L-glutamate + 13 L-glutamine + 63 L-aspartate + 25 L-alanine + 25 L-asparagine + 26 L-arginine + 40 L-threonine + 7 L-cysteine + 9 L-tryptophan + 14 L-methionine + 63 L-leucine + 37 L-valine + 46 L-isoleucine + 64 L-lysine + 27 L-proline + 18 L-histidine + 28 L-phenylalanine + 33 L-tyrosine | cytoplasm | - | - | -
KLMA 60272 OG M1 M9 cycle accumulation | KLMA_60272_OG_M1_M9_misf → KLMA_60272_OG_M1_M9_misf2 | endoplasmic reticulum | - | - | -
KLMA 60272 OG M1 M8 GLNG Golgi N linked glycosylation I sec Och1p complex | 2 GDP-alpha-D-mannose[Golgi] + KLMA 60272 OG M1 M8[Golgi] → 2 GDP[Golgi] + KLMA 60272 OG M1 M8 GNG G1[Golgi] | Golgi | - | - | -
KLMA 60272 OG M1 M8 GLNG Golgi N linked glycosylation II sec MPOLI complex | 2 GDP-alpha-D-mannose[Golgi] + KLMA 60272 OG M1 M8 GNG G1[Golgi] → 2 GDP[Golgi] + KLMA 60272 OG M1 M8 GNG G2[Golgi] | Golgi | - | - | -
KLMA 60272 OG M1 M8 GLNG Golgi N linked glycosylation III sec MPoLII complex | 15.6 GDP-alpha-D-mannose[Golgi] + KLMA 60272 OG M1 M8 GNG G2[Golgi] → 15.6 GDP[Golgi] + KLMA 60272 OG M1 M8 GNG G3[Golgi] | Golgi | - | - | -
KLMA 60272 OG M1 M8 GLNG Golgi N linked glycosylation II sec Mnn1p Mnn2p Mnn5p complex | 2 GDP-alpha-D-mannose[Golgi] + KLMA 60272 OG M1 M8 GNG G3[Golgi] → 2 GDP[Golgi] + KLMA 60272 OG M1 M8 GNG G4[Golgi] | Golgi | - | - | -
KLMA 60272 OG M1 M8 GNG G4 GLOG Golgi O linked manosylation I sec Kre2p ktr1p ktr3p complex | 3 GDP-alpha-D-mannose[Golgi] + KLMA 60272 OG M1 M8 GNG G4[Golgi] → 3 GDP[Golgi] + KLMA 60272 OG M1 M8 GNG G4 GOG G1[Golgi] | Golgi | - | - | -
KLMA 60272 OG M1 M8 GNG G4 GLOG Golgi O linked manosylation II sec Mnn1p complex | 2 GDP-alpha-D-mannose[Golgi] + KLMA 60272 OG M1 M8 GNG G4 GOG G1[Golgi] → 2 GDP[Golgi] + KLMA 60272 OG M1 M8 GNG G4 GOG G2[Golgi] | Golgi | - | - | -
KLMA_60272_OG_M1_M8_GNG_G4_GOG_G2 Mature | KLMA 60272 OG M1 M8 GNG G4 GOG G2[Golgi] → KLMA 60272 OG M1 M8 GNG G4 GOG G2 mature[Golgi] | Golgi | - | - | -
KLMA 60272 OG M1 M8 GNG G4 GOG G2 mature transportFromGolgiToOthercompartment | KLMA 60272 OG M1 M8 GNG G4 GOG G2 mature[Golgi] → KLMA 60272 folding[Golgi] | Golgi | - | - | -
KLMA 60296 M9 ERAD2B | KLMA_60296_M9_misf → KLMA_60296_M9_misf_G1 | endoplasmic reticulum | - | - | -
KLMA 60296 M9 GPImisfoldII | KLMA_60296_M9_misf_G3 → KLMA_60296_M9_misf_G4 | endoplasmic reticulum | - | - | -
KLMA 60296 M9 sec Cue1p Ubc6p Ubc7p Hrd1p Hrd3p Der1p complex | KLMA_60296_M9_misf_G4 → KLMA_60296_M9_misf_G5 | endoplasmic reticulum | - | - | -
KLMA 60296 M9 ERADM2 sec Cue1p Ubc6p Ubc7p Doa10p complex | KLMA_60296_M9_misf_G4 → KLMA_60296_M9_misf_G5 | endoplasmic reticulum | - | - | -
KLMA_60296_degradation_misfolding_c | KLMA 60296 misfolding → KLMA 60296 subunit | cytoplasm | - | - | -
r_KLMA_60296_subunit_degradation | 1240 ATP + 1240 H2O + KLMA 60296 subunit → 1240 H+ + 1240 ADP + 1240 phosphate + 35 L-glycine + 98 L-serine + 26 L-glutamate + 22 L-glutamine + 51 L-aspartate + 45 L-alanine + 63 L-asparagine + 42 L-arginine + 63 L-threonine + 10 L-cysteine + 15 L-tryptophan + 19 L-methionine + 116 L-leucine + 44 L-valine + 91 L-isoleucine + 40 L-lysine + 42 L-proline + 21 L-histidine + 72 L-phenylalanine + 40 L-tyrosine | cytoplasm | - | - | -
KLMA 60296 M9 cycle accumulation | KLMA_60296_M9_misf → KLMA_60296_M9_misf2 | endoplasmic reticulum | - | - | -
KLMA 60296 M8 GLNG Golgi N linked glycosylation I sec Och1p complex | 4 GDP-alpha-D-mannose[Golgi] + KLMA 60296 M8[Golgi] → 4 GDP[Golgi] + KLMA 60296 M8 GNG G1[Golgi] | Golgi | - | - | -
KLMA 60296 M8 GLNG Golgi N linked glycosylation II sec MPOLI complex | 4 GDP-alpha-D-mannose[Golgi] + KLMA 60296 M8 GNG G1[Golgi] → 4 GDP[Golgi] + KLMA 60296 M8 GNG G2[Golgi] | Golgi | - | - | -
KLMA 60296 M8 GLNG Golgi N linked glycosylation III sec MPoLII complex | 31.2 GDP-alpha-D-mannose[Golgi] + KLMA 60296 M8 GNG G2[Golgi] → 31.2 GDP[Golgi] + KLMA 60296 M8 GNG G3[Golgi] | Golgi | - | - | -
KLMA 60296 M8 GLNG Golgi N linked glycosylation II sec Mnn1p Mnn2p Mnn5p complex | 4 GDP-alpha-D-mannose[Golgi] + KLMA 60296 M8 GNG G3[Golgi] → 4 GDP[Golgi] + KLMA 60296 M8 GNG G4[Golgi] | Golgi | - | - | -
KLMA_60296_M8_GNG_G4 Mature | KLMA 60296 M8 GNG G4[Golgi] → KLMA 60296 M8 GNG G4 mature[Golgi] | Golgi | - | - | -
KLMA_60372_ERAD2B | KLMA_60372_misf → KLMA_60372_misf_G1 | endoplasmic reticulum | - | - | -
KLMA_60372_ER no real function3 | KLMA_60372_misf_G1 → KLMA_60372_misf_G2 | endoplasmic reticulum | - | - | -
KLMA_60372_ER no real function4 | KLMA_60372_misf_G2 → KLMA_60372_misf_G3 | endoplasmic reticulum | - | - | -
KLMA 60372 GPImisfoldII | KLMA_60372_misf_G3 → KLMA_60372_misf_G4 | endoplasmic reticulum | - | - | -
KLMA_60372_Survaliancecplx formation of misfoled protein_Yos9p_Hrd3p_Hrd1p_Usa1p_Der1p | KLMA_60372_misf_G4 → KLMA_60372_misf_G5 | endoplasmic reticulum | - | - | -
KLMA 60372 ERAD sec Dsk2p Rad23p Uba1p complex | KLMA 60372 misf G6 → KLMA 60372 misfolding | cytoplasm | - | - | -
KLMA_60372_degradation_misfolding_c | KLMA 60372 misfolding → KLMA 60372 subunit | cytoplasm | - | - | -
r_KLMA_60372_subunit_degradation | 1172 ATP + 1172 H2O + KLMA 60372 subunit → 1172 H+ + 1172 ADP + 1172 phosphate + 18 L-glycine + 73 L-serine + 78 L-glutamate + 31 L-glutamine + 74 L-aspartate + 34 L-alanine + 57 L-asparagine + 23 L-arginine + 44 L-threonine + 14 L-cysteine + 4 L-tryptophan + 17 L-methionine + 112 L-leucine + 48 L-valine + 74 L-isoleucine + 90 L-lysine + 33 L-proline + 14 L-histidine + 36 L-phenylalanine + 29 L-tyrosine | cytoplasm | - | - | -
KLMA_60372_cycle_accumulation | KLMA_60372_misf → KLMA_60372_misf2 | endoplasmic reticulum | - | - | -
KLMA_60372 Mature | KLMA_60372[Golgi] → KLMA 60372 mature[Golgi] | Golgi | - | - | -
KLMA 60372 mature transportFromGolgiToOthercompartment | KLMA 60372 mature[Golgi] → KLMA 60372 folding[Golgi] | Golgi | - | - | -